A KEGG organism pathway
Organism: Haemophilus aegyptius (Prokaryotes > Bacteria > other Gammaproteobacteria > Haemophilus) (part 1 of 2)
Projected from a reference pathway through KEGG orthologs, so not all of it need apply to this organism.

Reaction sequence 1
1. Pyruvate <=> (S)-2-Acetolactate. (S)-2-Acetolactate + CO2 <=> 2 Pyruvate (R00226, EC 2.2.1.6). Catalysed by acetolactate synthase I/II/III large subunit: ilvG (NCTC8502_00320), ilvI (NCTC8502_01413); acetolactate synthase I/III small subunit: ilvH (NCTC8502_01414).
2. (S)-2-Acetolactate <=> 3-Hydroxy-3-methyl-2-oxobutanoic acid (R05071, EC 1.1.1.86). Catalysed by ketol-acid reductoisomerase: ilvC (NCTC8502_00522).
3. 3-Hydroxy-3-methyl-2-oxobutanoic acid <=> (R)-2,3-Dihydroxy-3-methylbutanoate. (R)-2,3-Dihydroxy-3-methylbutanoate + NADP+ <=> 3-Hydroxy-3-methyl-2-oxobutanoic acid + NADPH + H+ (R04440, EC 1.1.1.86). Catalysed by ketol-acid reductoisomerase: ilvC.
  Alternative to steps 2-3: (S)-2-Acetolactate => (R)-2,3-Dihydroxy-3-methylbutanoate. (R)-2,3-Dihydroxy-3-methylbutanoate + NADP+ <=> (S)-2-Acetolactate + NADPH + H+ (R04439, EC 1.1.1.86). Catalysed by ketol-acid reductoisomerase: ilvC.
4. (R)-2,3-Dihydroxy-3-methylbutanoate <=> 3-Methyl-2-oxobutanoic acid. (R)-2,3-Dihydroxy-3-methylbutanoate <=> 3-Methyl-2-oxobutanoic acid + H2O (R04441, EC 4.2.1.9). Catalysed by dihydroxy-acid dehydratase: ilvD (NCTC8502_00319).
5. 3-Methyl-2-oxobutanoic acid <=> L-Valine. L-Valine + 2-Oxoglutarate <=> 3-Methyl-2-oxobutanoic acid + L-Glutamate (R01214, EC 2.6.1.42). Catalysed by branched-chain amino acid aminotransferase: ilvE (NCTC8502_01319).
6. New starting compound: 2-Oxobutanoate <=> (S)-2-Aceto-2-hydroxybutanoate. Pyruvate + 2-Oxobutanoate <=> (S)-2-Aceto-2-hydroxybutanoate + CO2 (R08648, EC 2.2.1.6). Catalysed by acetolactate synthase I/II/III large subunit: ilvG, ilvI; acetolactate synthase I/III small subunit: ilvH.
7. (S)-2-Aceto-2-hydroxybutanoate <=> (R)-3-Hydroxy-3-methyl-2-oxopentanoate (R05069, EC 1.1.1.86). Catalysed by ketol-acid reductoisomerase: ilvC.
8. (R)-3-Hydroxy-3-methyl-2-oxopentanoate <=> (R)-2,3-Dihydroxy-3-methylpentanoate. (R)-2,3-Dihydroxy-3-methylpentanoate + NADP+ <=> (R)-3-Hydroxy-3-methyl-2-oxopentanoate + NADPH + H+ (R05068, EC 1.1.1.86). Catalysed by ketol-acid reductoisomerase: ilvC.
9. (R)-2,3-Dihydroxy-3-methylpentanoate <=> (S)-3-Methyl-2-oxopentanoic acid. (R)-2,3-Dihydroxy-3-methylpentanoate <=> (S)-3-Methyl-2-oxopentanoic acid + H2O (R05070, EC 4.2.1.9). Catalysed by dihydroxy-acid dehydratase: ilvD.
10. (S)-3-Methyl-2-oxopentanoic acid <=> L-Isoleucine. L-Isoleucine + 2-Oxoglutarate <=> (S)-3-Methyl-2-oxopentanoic acid + L-Glutamate (R02199, EC 2.6.1.42). Catalysed by branched-chain amino acid aminotransferase: ilvE.

Reaction sequence 2
1. 5-Phospho-alpha-D-ribose 1-diphosphate <=> 1-(5-Phospho-D-ribosyl)-ATP. 1-(5-Phospho-D-ribosyl)-ATP + Diphosphate <=> ATP + 5-Phospho-alpha-D-ribose 1-diphosphate (R01071, EC 2.4.2.17). Catalysed by ATP phosphoribosyltransferase: hisG (NCTC8502_00666).
2. 1-(5-Phospho-D-ribosyl)-ATP <=> Phosphoribosyl-AMP. 1-(5-Phospho-D-ribosyl)-ATP + H2O <=> Phosphoribosyl-AMP + Diphosphate (R04035, EC 3.6.1.31). Catalysed by phosphoribosyl-AMP cyclohydrolase / phosphoribosyl-ATP pyrophosphohydrolase: hisE (NCTC8502_00659).
3. Phosphoribosyl-AMP <=> 5-(5-Phospho-D-ribosylaminoformimino)-1-(5-phosphoribosyl)-imidazole-4-carboxamide. Phosphoribosyl-AMP + H2O <=> 5-(5-Phospho-D-ribosylaminoformimino)-1-(5-phosphoribosyl)-imidazole-4-carboxamide (R04037, EC 3.5.4.19). Catalysed by phosphoribosyl-AMP cyclohydrolase / phosphoribosyl-ATP pyrophosphohydrolase: hisE.
4. 5-(5-Phospho-D-ribosylaminoformimino)-1-(5-phosphoribosyl)-imidazole-4-carboxamide <=> N-(5'-Phospho-D-1'-ribulosylformimino)-5-amino-1-(5''-phospho-D-ribosyl)-4-imidazolecarboxamide (R04640, EC 5.3.1.16). Catalysed by phosphoribosylformimino-5-aminoimidazole carboxamide ribotide isomerase: hisA (NCTC8502_00661).
5. N-(5'-Phospho-D-1'-ribulosylformimino)-5-amino-1-(5''-phospho-D-ribosyl)-4-imidazolecarboxamide <=> D-erythro-1-(Imidazol-4-yl)glycerol 3-phosphate. N-(5'-Phospho-D-1'-ribulosylformimino)-5-amino-1-(5''-phospho-D-ribosyl)-4-imidazolecarboxamide + L-Glutamine <=> D-erythro-1-(Imidazol-4-yl)glycerol 3-phosphate + 1-(5'-Phosphoribosyl)-5-amino-4-imidazolecarboxamide + L-Glutamate (R04558, EC 4.3.2.10). Catalysed by imidazole glycerol-phosphate synthase subunit HisF: hisF (NCTC8502_00660); imidazole glycerol-phosphate synthase subunit HisH: hisH (NCTC8502_00662).
6. D-erythro-1-(Imidazol-4-yl)glycerol 3-phosphate <=> 3-(Imidazol-4-yl)-2-oxopropyl phosphate. D-erythro-1-(Imidazol-4-yl)glycerol 3-phosphate <=> 3-(Imidazol-4-yl)-2-oxopropyl phosphate + H2O (R03457, EC 4.2.1.19). Catalysed by imidazoleglycerol-phosphate dehydratase / histidinol-phosphatase: hisB (NCTC8502_00663).
7. 3-(Imidazol-4-yl)-2-oxopropyl phosphate <=> L-Histidinol phosphate. L-Histidinol phosphate + 2-Oxoglutarate <=> 3-(Imidazol-4-yl)-2-oxopropyl phosphate + L-Glutamate (R03243, EC 2.6.1.9). Catalysed by histidinol-phosphate aminotransferase: hisC (NCTC8502_00664), hisC2 (NCTC8502_01294).
8. L-Histidinol phosphate <=> L-Histidinol. L-Histidinol phosphate + H2O <=> L-Histidinol + Orthophosphate (R03013, EC 3.1.3.15). Catalysed by imidazoleglycerol-phosphate dehydratase / histidinol-phosphatase: hisB.
9. L-Histidinol <=> L-Histidinal. L-Histidinol + NAD+ <=> L-Histidinal + NADH + H+ (R03012, EC 1.1.1.23). Catalysed by histidinol dehydrogenase: hisD (NCTC8502_00665).
10. L-Histidinal <=> L-Histidine. L-Histidinal + H2O + NAD+ <=> L-Histidine + NADH + H+ (R01163, EC 1.1.1.23). Catalysed by histidinol dehydrogenase: hisD.

Reaction sequence 3
1. Phosphoenolpyruvate + D-Erythrose 4-phosphate <=> 2-Dehydro-3-deoxy-D-arabino-heptonate 7-phosphate. Phosphoenolpyruvate + D-Erythrose 4-phosphate + H2O <=> 2-Dehydro-3-deoxy-D-arabino-heptonate 7-phosphate + Orthophosphate (R01826, EC 2.5.1.54). Catalysed by 3-deoxy-7-phosphoheptulonate synthase: aroG (NCTC8502_01533).
2. 2-Dehydro-3-deoxy-D-arabino-heptonate 7-phosphate <=> 3-Dehydroquinate. 2-Dehydro-3-deoxy-D-arabino-heptonate 7-phosphate <=> 3-Dehydroquinate + Orthophosphate (R03083, EC 4.2.3.4). Catalysed by 3-dehydroquinate synthase: aroB (NCTC8502_01031).
3. 3-Dehydroquinate <=> 3-Dehydroshikimate. 3-Dehydroquinate <=> 3-Dehydroshikimate + H2O (R03084, EC 4.2.1.10). Catalysed by 3-dehydroquinate dehydratase II: aroQ (NCTC8502_00025).
4. 3-Dehydroshikimate <=> Shikimate. Shikimate + NADP+ <=> 3-Dehydroshikimate + NADPH + H+ (R02413, EC 1.1.1.25). Catalysed by shikimate dehydrogenase: aroE (NCTC8502_00443).
5. Shikimate <=> Shikimate 3-phosphate. ATP + Shikimate <=> ADP + Shikimate 3-phosphate (R02412, EC 2.7.1.71). Catalysed by shikimate kinase: aroK (NCTC8502_01032).
6. Shikimate 3-phosphate <=> 5-O-(1-Carboxyvinyl)-3-phosphoshikimate. Phosphoenolpyruvate + Shikimate 3-phosphate <=> Orthophosphate + 5-O-(1-Carboxyvinyl)-3-phosphoshikimate (R03460, EC 2.5.1.19). Catalysed by 3-phosphoshikimate 1-carboxyvinyltransferase: aroA (NCTC8502_01408).
7. 5-O-(1-Carboxyvinyl)-3-phosphoshikimate <=> Chorismate. 5-O-(1-Carboxyvinyl)-3-phosphoshikimate <=> Chorismate + Orthophosphate (R01714, EC 4.2.3.5). Catalysed by chorismate synthase: aroC (NCTC8502_01043).

Reaction sequence 4
1. Chorismate <=> Anthranilate. Chorismate + Ammonia <=> Anthranilate + Pyruvate + H2O (R00985, EC 4.1.3.27). Catalysed by anthranilate synthase component I: trpE (NCTC8502_01612); anthranilate synthase component II: trpG_2 (NCTC8502_01613). Alternatively: Chorismate + L-Glutamine <=> Anthranilate + Pyruvate + L-Glutamate (R00986, EC 4.1.3.27). Catalysed by anthranilate synthase component I: trpE; anthranilate synthase component II: trpG_2.
2. Anthranilate <=> N-(5-Phospho-D-ribosyl)anthranilate. N-(5-Phospho-D-ribosyl)anthranilate + Diphosphate <=> Anthranilate + 5-Phospho-alpha-D-ribose 1-diphosphate (R01073, EC 2.4.2.18). Catalysed by anthranilate phosphoribosyltransferase: trpD (NCTC8502_01615).
3. N-(5-Phospho-D-ribosyl)anthranilate <=> 1-(2-Carboxyphenylamino)-1-deoxy-D-ribulose 5-phosphate (R03509, EC 5.3.1.24). Catalysed by indole-3-glycerol phosphate synthase / phosphoribosylanthranilate isomerase: trpC (NCTC8502_01616).
4. 1-(2-Carboxyphenylamino)-1-deoxy-D-ribulose 5-phosphate <=> Indoleglycerol phosphate. 1-(2-Carboxyphenylamino)-1-deoxy-D-ribulose 5-phosphate <=> Indoleglycerol phosphate + CO2 + H2O (R03508, EC 4.1.1.48). Catalysed by indole-3-glycerol phosphate synthase / phosphoribosylanthranilate isomerase: trpC.
5. Indoleglycerol phosphate <=> L-Tryptophan. L-Serine + Indoleglycerol phosphate <=> L-Tryptophan + D-Glyceraldehyde 3-phosphate + H2O (R02722, EC 4.2.1.20). Catalysed by tryptophan synthase alpha chain: trpA (NCTC8502_01638); tryptophan synthase beta chain: trpB (NCTC8502_01637).

Reaction sequence 5
1. L-Aspartate <=> 4-Phospho-L-aspartate. ATP + L-Aspartate <=> ADP + 4-Phospho-L-aspartate (R00480, EC 2.7.2.4). Catalysed by bifunctional aspartokinase / homoserine dehydrogenase 1: thrA (NCTC8502_02020).
2. 4-Phospho-L-aspartate <=> L-Aspartate 4-semialdehyde. L-Aspartate 4-semialdehyde + Orthophosphate + NADP+ <=> 4-Phospho-L-aspartate + NADPH + H+ (R02291, EC 1.2.1.11). Catalysed by aspartate-semialdehyde dehydrogenase: asd (NCTC8502_00455).
3. L-Aspartate 4-semialdehyde <=> L-Homoserine. L-Homoserine + NAD+ <=> L-Aspartate 4-semialdehyde + NADH + H+ (R01773, EC 1.1.1.3). Catalysed by bifunctional aspartokinase / homoserine dehydrogenase 1: thrA. Alternatively: L-Homoserine + NADP+ <=> L-Aspartate 4-semialdehyde + NADPH + H+ (R01775, EC 1.1.1.3). Catalysed by bifunctional aspartokinase / homoserine dehydrogenase 1: thrA.
4. L-Homoserine <=> O-Phospho-L-homoserine. ATP + L-Homoserine <=> ADP + O-Phospho-L-homoserine (R01771, EC 2.7.1.39). Catalysed by homoserine kinase: thrB (NCTC8502_02019).
5. O-Phospho-L-homoserine <=> L-Threonine. O-Phospho-L-homoserine + H2O <=> L-Threonine + Orthophosphate (R01466, EC 4.2.3.1). Catalysed by threonine synthase: thrC (NCTC8502_02018).

Reaction sequence 6
1. 3-Methyl-2-oxobutanoic acid + Acetyl-CoA <=> alpha-Isopropylmalate. alpha-Isopropylmalate + CoA <=> Acetyl-CoA + 3-Methyl-2-oxobutanoic acid + H2O (R01213, EC 2.3.3.13). Catalysed by 2-isopropylmalate synthase: leuA (NCTC8502_00008).
2. alpha-Isopropylmalate <=> (2R,3S)-3-Isopropylmalate. alpha-Isopropylmalate <=> 2-Isopropylmaleate + H2O (R03968, EC 4.2.1.33). Catalysed by 3-isopropylmalate/(R)-2-methylmalate dehydratase large subunit: leuC (NCTC8502_00006); 3-isopropylmalate/(R)-2-methylmalate dehydratase small subunit: leuD1 (NCTC8502_00005). Then: (2R,3S)-3-Isopropylmalate <=> 2-Isopropylmaleate + H2O (R04001, EC 4.2.1.33). Catalysed by 3-isopropylmalate/(R)-2-methylmalate dehydratase large subunit: leuC; 3-isopropylmalate/(R)-2-methylmalate dehydratase small subunit: leuD1.
3. (2R,3S)-3-Isopropylmalate => 4-Methyl-2-oxopentanoate. (2R,3S)-3-Isopropylmalate + NAD+ <=> (2S)-2-Isopropyl-3-oxosuccinate + NADH + H+ (R04426, EC 1.1.1.85). Catalysed by 3-isopropylmalate dehydrogenase: leuB (NCTC8502_00007). Then: 4-Methyl-2-oxopentanoate + CO2 <=> (2S)-2-Isopropyl-3-oxosuccinate (R01652). Non-enzymatic.

Reaction sequence 7
1. L-Serine <=> O-Acetyl-L-serine. L-Serine + Acetyl-CoA <=> O-Acetyl-L-serine + CoA (R00586, EC 2.3.1.30). Catalysed by serine O-acetyltransferase: cysE (NCTC8502_00360).
2. O-Acetyl-L-serine + Hydrogen sulfide <=> L-Cysteine. O-Acetyl-L-serine + Hydrogen sulfide <=> L-Cysteine + Acetate (R00897, EC 2.5.1.47). Catalysed by cysteine synthase: cysK (NCTC8502_01237).

Reaction sequence 8 (genes listed for only part of it)
1. GTP <=> 2,5-Diamino-6-(5-phospho-D-ribosylamino)pyrimidin-4(3H)-one. GTP + 4 H2O <=> Formate + 2,5-Diamino-6-(5-phospho-D-ribosylamino)pyrimidin-4(3H)-one + 2 Orthophosphate (R00425, EC 3.5.4.25). Catalysed by GTP cyclohydrolase II: ribA (NCTC8502_01028).
2. 2,5-Diamino-6-(5-phospho-D-ribosylamino)pyrimidin-4(3H)-one <=> 5-Amino-6-(5'-phosphoribosylamino)uracil. 2,5-Diamino-6-(5-phospho-D-ribosylamino)pyrimidin-4(3H)-one + H2O <=> 5-Amino-6-(5'-phosphoribosylamino)uracil + Ammonia (R03459, EC 3.5.4.26). Catalysed by diaminohydroxyphosphoribosylaminopyrimidine deaminase / 5-amino-6-(5-phosphoribosylamino)uracil reductase: ribD (NCTC8502_00051).
3. 5-Amino-6-(5'-phosphoribosylamino)uracil <=> 5-Amino-6-(5'-phospho-D-ribitylamino)uracil. 5-Amino-6-(5'-phospho-D-ribitylamino)uracil + NADP+ <=> 5-Amino-6-(5'-phosphoribosylamino)uracil + NADPH + H+ (R03458, EC 1.1.1.193). Catalysed by diaminohydroxyphosphoribosylaminopyrimidine deaminase / 5-amino-6-(5-phosphoribosylamino)uracil reductase: ribD.
4. 5-Amino-6-(5'-phospho-D-ribitylamino)uracil <=> 5-Amino-6-(1-D-ribitylamino)uracil. Reaction R07280. No gene is listed for this step.
5. New starting compound: D-Ribulose 5-phosphate <=> L-3,4-Dihydroxybutan-2-one 4-phosphate. D-Ribulose 5-phosphate <=> L-3,4-Dihydroxybutan-2-one 4-phosphate + Formate (R07281, EC 4.1.99.12). Catalysed by 3,4-dihydroxy 2-butanone 4-phosphate synthase: ribB (NCTC8502_00290).
6. 5-Amino-6-(1-D-ribitylamino)uracil + L-3,4-Dihydroxybutan-2-one 4-phosphate <=> 6,7-Dimethyl-8-(D-ribityl)lumazine. 5-Amino-6-(1-D-ribitylamino)uracil + L-3,4-Dihydroxybutan-2-one 4-phosphate <=> 6,7-Dimethyl-8-(D-ribityl)lumazine + 2 H2O + Orthophosphate (R04457, EC 2.5.1.78). Catalysed by 6,7-dimethyl-8-ribityllumazine synthase: ribH (NCTC8502_01707).
7. 6,7-Dimethyl-8-(D-ribityl)lumazine <=> Riboflavin. 2 6,7-Dimethyl-8-(D-ribityl)lumazine <=> Riboflavin + 5-Amino-6-(1-D-ribitylamino)uracil (R00066, EC 2.5.1.9). Catalysed by riboflavin synthase: ribE (NCTC8502_01387).
8. Riboflavin <=> FMN. ATP + Riboflavin <=> ADP + FMN (R00549, EC 2.7.1.26). Catalysed by riboflavin kinase / FMN adenylyltransferase: ribF (NCTC8502_00031).
9. FMN <=> FAD. ATP + FMN <=> Diphosphate + FAD (R00161, EC 2.7.7.2). Catalysed by riboflavin kinase / FMN adenylyltransferase: ribF.

Reaction sequence 9 (genes listed for only part of it)
1. Chorismate <=> Isochorismate (R01717, EC 5.4.4.2). Catalysed by menaquinone-specific isochorismate synthase: menF (NCTC8502_00937).
2. Isochorismate <=> 2-Succinyl-5-enolpyruvyl-6-hydroxy-3-cyclohexene-1-carboxylate. Isochorismate + 2-Oxoglutarate <=> 2-Succinyl-5-enolpyruvyl-6-hydroxy-3-cyclohexene-1-carboxylate + CO2 (R08165, EC 2.2.1.9). Catalysed by 2-succinyl-5-enolpyruvyl-6-hydroxy-3-cyclohexene-1-carboxylate synthase: menD (NCTC8502_00938).
3. 2-Succinyl-5-enolpyruvyl-6-hydroxy-3-cyclohexene-1-carboxylate <=> (1R,6R)-6-Hydroxy-2-succinylcyclohexa-2,4-diene-1-carboxylate. 2-Succinyl-5-enolpyruvyl-6-hydroxy-3-cyclohexene-1-carboxylate <=> (1R,6R)-6-Hydroxy-2-succinylcyclohexa-2,4-diene-1-carboxylate + Pyruvate (R08166, EC 4.2.99.20). Catalysed by 2-succinyl-6-hydroxy-2,4-cyclohexadiene-1-carboxylate synthase: menH (NCTC8502_00939).
4. (1R,6R)-6-Hydroxy-2-succinylcyclohexa-2,4-diene-1-carboxylate <=> 2-Succinylbenzoate. 2-Succinylbenzoate + H2O <=> (1R,6R)-6-Hydroxy-2-succinylcyclohexa-2,4-diene-1-carboxylate (R04031, EC 4.2.1.113). Catalysed by o-succinylbenzoate synthase: menC (NCTC8502_00026).
5. 2-Succinylbenzoate <=> 2-Succinylbenzoyl-CoA. ATP + 2-Succinylbenzoate + CoA <=> AMP + Diphosphate + 2-Succinylbenzoyl-CoA (R04030, EC 6.2.1.26). Catalysed by o-succinylbenzoate---CoA ligase: menE (NCTC8502_01045).
6. 2-Succinylbenzoyl-CoA <=> 1,4-Dihydroxy-2-naphthoyl-CoA. 2-Succinylbenzoyl-CoA <=> 1,4-Dihydroxy-2-naphthoyl-CoA + H2O (R07263, EC 4.1.3.36). Catalysed by naphthoate synthase: menB (NCTC8502_00027).
7. 1,4-Dihydroxy-2-naphthoyl-CoA <=> 1,4-Dihydroxy-2-naphthoate. 1,4-Dihydroxy-2-naphthoyl-CoA + H2O <=> 1,4-Dihydroxy-2-naphthoate + CoA (R07262, EC 3.1.2.28). Catalysed by 1,4-dihydroxy-2-naphthoyl-CoA hydrolase: NCTC8502_01290.
8. 1,4-Dihydroxy-2-naphthoate + all-trans-Polyprenyl diphosphate <=> Demethylmenaquinol. all-trans-Polyprenyl diphosphate + 1,4-Dihydroxy-2-naphthoate <=> Demethylmenaquinol + Diphosphate + CO2 (R10757, EC 2.5.1.74). Catalysed by 1,4-dihydroxy-2-naphthoate polyprenyltransferase: menA (NCTC8502_00628).
9. Demethylmenaquinol <=> Menaquinol. Reaction R09736. No gene is listed for this step.

Reaction sequence 10 (genes listed for only part of it)
1. D-Glyceraldehyde 3-phosphate + Pyruvate <=> 1-Deoxy-D-xylulose 5-phosphate. Pyruvate + D-Glyceraldehyde 3-phosphate <=> 1-Deoxy-D-xylulose 5-phosphate + CO2 (R05636, EC 2.2.1.7). Catalysed by 1-deoxy-D-xylulose-5-phosphate synthase: dxs (NCTC8502_01650).
2. 1-Deoxy-D-xylulose 5-phosphate <=> 2-C-Methyl-D-erythritol 4-phosphate. 2-C-Methyl-D-erythritol 4-phosphate + NADP+ <=> 1-Deoxy-D-xylulose 5-phosphate + NADPH + H+ (R05688, EC 1.1.1.267). Catalysed by 1-deoxy-D-xylulose-5-phosphate reductoisomerase: dxr (NCTC8502_00196).
3. 2-C-Methyl-D-erythritol 4-phosphate <=> 4-(Cytidine 5'-diphospho)-2-C-methyl-D-erythritol. 2-C-Methyl-D-erythritol 4-phosphate + CTP <=> 4-(Cytidine 5'-diphospho)-2-C-methyl-D-erythritol + Diphosphate (R05633, EC 2.7.7.60). Catalysed by 2-C-methyl-D-erythritol 4-phosphate cytidylyltransferase: ispD (NCTC8502_00532).
4. 4-(Cytidine 5'-diphospho)-2-C-methyl-D-erythritol <=> 2-Phospho-4-(cytidine 5'-diphospho)-2-C-methyl-D-erythritol. 4-(Cytidine 5'-diphospho)-2-C-methyl-D-erythritol + ATP <=> 2-Phospho-4-(cytidine 5'-diphospho)-2-C-methyl-D-erythritol + ADP (R05634, EC 2.7.1.148). Catalysed by 4-diphosphocytidyl-2-C-methyl-D-erythritol kinase: ispE (NCTC8502_01392).
5. 2-Phospho-4-(cytidine 5'-diphospho)-2-C-methyl-D-erythritol <=> 2-C-Methyl-D-erythritol 2,4-cyclodiphosphate. 2-Phospho-4-(cytidine 5'-diphospho)-2-C-methyl-D-erythritol <=> 2-C-Methyl-D-erythritol 2,4-cyclodiphosphate + CMP (R05637, EC 4.6.1.12). Catalysed by 2-C-methyl-D-erythritol 2,4-cyclodiphosphate synthase: ispF (NCTC8502_00533).
6. 2-C-Methyl-D-erythritol 2,4-cyclodiphosphate <=> 1-Hydroxy-2-methyl-2-butenyl 4-diphosphate. 2-C-Methyl-D-erythritol 2,4-cyclodiphosphate + 2 Reduced ferredoxin <=> 1-Hydroxy-2-methyl-2-butenyl 4-diphosphate + H2O + 2 Oxidized ferredoxin (R08689, EC 1.17.7.1). Catalysed by (E)-4-hydroxy-3-methylbut-2-enyl-diphosphate synthase: ispG (NCTC8502_00853). Alternatively: 1-Hydroxy-2-methyl-2-butenyl 4-diphosphate + H2O + Oxidized flavodoxin <=> 2-C-Methyl-D-erythritol 2,4-cyclodiphosphate + Reduced flavodoxin (R10859, EC 1.17.7.3). Catalysed by (E)-4-hydroxy-3-methylbut-2-enyl-diphosphate synthase: ispG.
7. 1-Hydroxy-2-methyl-2-butenyl 4-diphosphate <=> Isopentenyl diphosphate. 1-Hydroxy-2-methyl-2-butenyl 4-diphosphate + 2 Reduced ferredoxin + 2 H+ <=> Isopentenyl diphosphate + 2 Oxidized ferredoxin + H2O (R05884, EC 1.17.7.4). Catalysed by 4-hydroxy-3-methylbut-2-en-1-yl diphosphate reductase: ispH (NCTC8502_02056).
8. Isopentenyl diphosphate <=> Dimethylallyl diphosphate. Reaction R01123. No gene is listed for this step.

Reaction sequence 11 (genes listed for only part of it)
1. L-Aspartate <=> 4-Phospho-L-aspartate. Reaction R00480 (thrA), as in step 1 of reaction sequence 5.
2. 4-Phospho-L-aspartate <=> L-Aspartate 4-semialdehyde. Reaction R02291 (asd), as in step 2 of reaction sequence 5.
3. L-Aspartate 4-semialdehyde <=> (2S,4S)-4-Hydroxy-2,3,4,5-tetrahydrodipicolinate. L-Aspartate 4-semialdehyde + Pyruvate <=> (2S,4S)-4-Hydroxy-2,3,4,5-tetrahydrodipicolinate + H2O (R10147, EC 4.3.3.7). Catalysed by 4-hydroxy-tetrahydrodipicolinate synthase: dapA (NCTC8502_00971).
4. (2S,4S)-4-Hydroxy-2,3,4,5-tetrahydrodipicolinate <=> 2,3,4,5-Tetrahydrodipicolinate. 2,3,4,5-Tetrahydrodipicolinate + NAD+ + H2O <=> (2S,4S)-4-Hydroxy-2,3,4,5-tetrahydrodipicolinate + NADH + H+ (R04198, EC 1.17.1.8). Catalysed by 4-hydroxy-tetrahydrodipicolinate reductase: dapB (NCTC8502_01702). Alternatively: 2,3,4,5-Tetrahydrodipicolinate + NADP+ + H2O <=> (2S,4S)-4-Hydroxy-2,3,4,5-tetrahydrodipicolinate + NADPH + H+ (R04199, EC 1.17.1.8). Catalysed by 4-hydroxy-tetrahydrodipicolinate reductase: dapB.
5. 2,3,4,5-Tetrahydrodipicolinate <=> LL-2,6-Diaminoheptanedioate. Reaction R07613. No gene is listed for this step.
6. LL-2,6-Diaminoheptanedioate <=> meso-2,6-Diaminoheptanedioate (R02735, EC 5.1.1.7). Catalysed by diaminopimelate epimerase: dapF (NCTC8502_00308).
7. meso-2,6-Diaminoheptanedioate <=> L-Lysine. meso-2,6-Diaminoheptanedioate <=> L-Lysine + CO2 (R00451, EC 4.1.1.20). Catalysed by diaminopimelate decarboxylase: lysA (NCTC8502_00331).

Reaction sequence 12 (genes listed for only part of it)
1. Ammonia <=> L-Glutamine. ATP + L-Glutamate + Ammonia <=> ADP + Orthophosphate + L-Glutamine (R00253, EC 6.3.1.2). Catalysed by glutamine synthetase: glnA (NCTC8502_00138).
2. L-Glutamine <=> Carbamoyl phosphate. Reaction R00575. No gene is listed for this step.
3. Carbamoyl phosphate <=> L-Citrulline. Carbamoyl phosphate + L-Ornithine <=> Orthophosphate + L-Citrulline (R01398, EC 2.1.3.3). Catalysed by ornithine carbamoyltransferase: arcB_1 (NCTC8502_00433).
4. L-Citrulline <=> N-(L-Arginino)succinate. ATP + L-Citrulline + L-Aspartate <=> AMP + Diphosphate + N-(L-Arginino)succinate (R01954, EC 6.3.4.5). Catalysed by argininosuccinate synthase: argG (NCTC8502_01908).
5. N-(L-Arginino)succinate <=> L-Arginine. N-(L-Arginino)succinate <=> Fumarate + L-Arginine (R01086, EC 4.3.2.1). Catalysed by argininosuccinate lyase: argH (NCTC8502_00192).
6. L-Arginine <=> CO2 + Ammonia. Reaction R13308. No gene is listed for this step.

Reaction sequence 13
1. Chorismate <=> Prephenate (R01715, EC 5.4.99.5). Catalysed by chorismate mutase / prephenate dehydratase: pheA (NCTC8502_01269); chorismate mutase / prephenate dehydrogenase: tyrA (NCTC8502_01719).
2. Prephenate <=> Phenylpyruvate. Prephenate <=> Phenylpyruvate + H2O + CO2 (R01373, EC 4.2.1.51). Catalysed by chorismate mutase / prephenate dehydratase: pheA.
3. Phenylpyruvate <=> L-Phenylalanine. L-Phenylalanine + 2-Oxoglutarate <=> Phenylpyruvate + L-Glutamate (R00694, EC 2.6.1.1, 2.6.1.9). Catalysed by aspartate aminotransferase: aspC (NCTC8502_01377); histidinol-phosphate aminotransferase: hisC, hisC2.

Reaction sequence 14 (genes listed for only part of it)
1. Dimethylallyl diphosphate + Isopentenyl diphosphate <=> Geranyl diphosphate. Dimethylallyl diphosphate + Isopentenyl diphosphate <=> Diphosphate + Geranyl diphosphate (R01658, EC 2.5.1.1). Catalysed by farnesyl diphosphate synthase: ispA (NCTC8502_01649).
2. Geranyl diphosphate + Isopentenyl diphosphate <=> trans,trans-Farnesyl diphosphate. Geranyl diphosphate + Isopentenyl diphosphate <=> Diphosphate + trans,trans-Farnesyl diphosphate (R02003, EC 2.5.1.10). Catalysed by farnesyl diphosphate synthase: ispA.
3. trans,trans-Farnesyl diphosphate + Isopentenyl diphosphate <=> Geranylgeranyl diphosphate. Reaction R02061. No gene is listed for this step.

Further reactions
  L-Glutamate <=> L-Glutamyl-tRNA(Glu). tRNA(Glu) + L-Glutamate + ATP <=> L-Glutamyl-tRNA(Glu) + Diphosphate + AMP (R05578, EC 6.1.1.17). Catalysed by glutamyl-tRNA synthetase: gltX (NCTC8502_00950).
  Protoporphyrin <=> Heme. Protoporphyrin + Fe2+ <=> Heme + 2 H+ (R00310, EC 4.98.1.1). Catalysed by protoporphyrin/coproporphyrin ferrochelatase: hemH_1 (NCTC8502_01289).
  2-Phosphoglycolate <=> Glycolate. 2-Phosphoglycolate + H2O <=> Glycolate + Orthophosphate (R01334, EC 3.1.3.18). Catalysed by phosphoglycolate phosphatase: gph (NCTC8502_00573).
  Hydrogen peroxide <=> Oxygen. 2 Hydrogen peroxide <=> Oxygen + 2 H2O (R00009, EC 1.11.1.6). Catalysed by catalase: katA (NCTC8502_00067).
  Glycine <=> L-Serine. 5,10-Methylenetetrahydrofolate + Glycine + H2O <=> Tetrahydrofolate + L-Serine (R00945, EC 2.1.2.1). Catalysed by glycine hydroxymethyltransferase: glyA (NCTC8502_00113).
  Hydroxypyruvate <=> D-Glycerate. D-Glycerate + NAD+ <=> Hydroxypyruvate + NADH + H+ (R01388, EC 1.1.1.29). Catalysed by glycerate dehydrogenase: NCTC8502_01524.
  Glycine <=> Ammonia. Glycine + Tetrahydrofolate + NAD+ <=> 5,10-Methylenetetrahydrofolate + Ammonia + CO2 + NADH + H+ (R01221, EC 1.4.1.27). Catalysed by dihydrolipoyl dehydrogenase: lpdA (NCTC8502_01805).
  D-Mannose 6-phosphate <=> D-Mannose 1-phosphate (R01818, EC 5.4.2.8). Catalysed by phosphomannomutase: pgmB (NCTC8502_00316).
  Uroporphyrinogen III <=> Precorrin 2. 2 S-Adenosyl-L-methionine + Uroporphyrinogen III <=> 2 S-Adenosyl-L-homocysteine + Precorrin 2 (R03194, EC 2.1.1.107). Catalysed by uroporphyrin-III C-methyltransferase: hemX (NCTC8502_00363).
  Anthraniloyl-CoA <=> 2-Methylquinolin-4-ol. Anthraniloyl-CoA + 2 Malonyl-CoA <=> 2-Methylquinolin-4-ol + 3 CO2 + 3 CoA (R12049, EC 2.3.1.-). Catalysed by acyl carrier protein: acpP (NCTC8502_01084).

The pathway described above: Biosynthesis of secondary metabolites - Haemophilus aegyptius
KEGG pathway haeg01110
Class: Pathway map
